# Fatty acid biosynthesis - Brucella anthropi ATCC 49188
KEGG pathway oan00061
Organism: Brucella anthropi ATCC 49188 (Prokaryotes > Bacteria > Alphaproteobacteria > Brucella)
Derived from the reference map by orthology, which does not show that the pathway is active here.
Class: Metabolism > Lipid metabolism

Fatty acid biosynthesis, elongation (module M00083, complete in this genome):
1. Acetyl-[acyl-carrier protein] + Malonyl-[acyl-carrier protein] => Acetoacetyl-[acp]. Acetyl-[acyl-carrier protein] + Malonyl-[acyl-carrier protein] <=> Acetoacetyl-[acp] + CO2 + Acyl-carrier protein (R04355, EC 2.3.1.179, 2.3.1.41). Catalysed by 3-oxoacyl-[acyl-carrier-protein] synthase I: Oant_0740; 3-oxoacyl-[acyl-carrier-protein] synthase II: Oant_0573, Oant_2372, Oant_2373.
2. Acetoacetyl-[acp] <=> (3R)-3-Hydroxybutanoyl-[acyl-carrier protein]. (3R)-3-Hydroxybutanoyl-[acyl-carrier protein] + NADP+ <=> Acetoacetyl-[acp] + NADPH + H+ (R04533, EC 1.1.1.100). Catalysed by 3-oxoacyl-[acyl-carrier protein] reductase: Oant_0571, Oant_1287, Oant_2101, Oant_2226, Oant_3448, Oant_3955.
3. (3R)-3-Hydroxybutanoyl-[acyl-carrier protein] <=> But-2-enoyl-[acyl-carrier protein]. (3R)-3-Hydroxybutanoyl-[acyl-carrier protein] <=> But-2-enoyl-[acyl-carrier protein] + H2O (R04428, EC 4.2.1.59). Catalysed by 3-hydroxyacyl-[acyl-carrier protein] dehydratase / trans-2-decenoyl-[acyl-carrier protein] isomerase: Oant_0739; 3-hydroxyacyl-[acyl-carrier-protein] dehydratase: Oant_2038.
4. But-2-enoyl-[acyl-carrier protein] <=> Butyryl-[acp]. Butyryl-[acp] + NAD+ <=> But-2-enoyl-[acyl-carrier protein] + NADH + H+ (R04429, EC 1.3.1.9). Catalysed by enoyl-[acyl-carrier protein] reductase I: Oant_0535, Oant_0741. Alternatively: Butyryl-[acp] + NADP+ <=> But-2-enoyl-[acyl-carrier protein] + NADPH + H+ (R04430, EC 1.3.1.10). Catalysed by enoyl-[acyl-carrier protein] reductase I: Oant_0535, Oant_0741.
5. Butyryl-[acp] + Malonyl-[acyl-carrier protein] => 3-Oxohexanoyl-[acp]. Butyryl-[acp] + Malonyl-[acyl-carrier protein] <=> 3-Oxohexanoyl-[acp] + CO2 + Acyl-carrier protein (R04952, EC 2.3.1.179, 2.3.1.41). Catalysed by 3-oxoacyl-[acyl-carrier-protein] synthase I: Oant_0740; 3-oxoacyl-[acyl-carrier-protein] synthase II: Oant_0573, Oant_2372, Oant_2373.
6. 3-Oxohexanoyl-[acp] <=> (3R)-3-Hydroxyhexanoyl-[acyl-carrier protein]. (3R)-3-Hydroxyhexanoyl-[acyl-carrier protein] + NADP+ <=> 3-Oxohexanoyl-[acp] + NADPH + H+ (R04953, EC 1.1.1.100). Catalysed by 3-oxoacyl-[acyl-carrier protein] reductase: Oant_0571, Oant_1287, Oant_2101, Oant_2226, Oant_3448, Oant_3955.
7. (3R)-3-Hydroxyhexanoyl-[acyl-carrier protein] <=> trans-Hex-2-enoyl-[acp]. (3R)-3-Hydroxyhexanoyl-[acyl-carrier protein] <=> trans-Hex-2-enoyl-[acp] + H2O (R04954, EC 4.2.1.59). Catalysed by 3-hydroxyacyl-[acyl-carrier protein] dehydratase / trans-2-decenoyl-[acyl-carrier protein] isomerase: Oant_0739; 3-hydroxyacyl-[acyl-carrier-protein] dehydratase: Oant_2038.
8. trans-Hex-2-enoyl-[acp] <=> Hexanoyl-[acp]. Hexanoyl-[acp] + NAD+ <=> trans-Hex-2-enoyl-[acp] + NADH + H+ (R04955, EC 1.3.1.9). Catalysed by enoyl-[acyl-carrier protein] reductase I: Oant_0535, Oant_0741. Alternatively: Hexanoyl-[acp] + NADP+ <=> trans-Hex-2-enoyl-[acp] + NADPH + H+ (R04956, EC 1.3.1.10). Catalysed by enoyl-[acyl-carrier protein] reductase I: Oant_0535, Oant_0741.
9. Hexanoyl-[acp] + Malonyl-[acyl-carrier protein] => 3-Oxooctanoyl-[acp]. Hexanoyl-[acp] + Malonyl-[acyl-carrier protein] <=> 3-Oxooctanoyl-[acp] + CO2 + Acyl-carrier protein (R04957, EC 2.3.1.179, 2.3.1.41). Catalysed by 3-oxoacyl-[acyl-carrier-protein] synthase I: Oant_0740; 3-oxoacyl-[acyl-carrier-protein] synthase II: Oant_0573, Oant_2372, Oant_2373.
10. 3-Oxooctanoyl-[acp] <=> (3R)-3-Hydroxyoctanoyl-[acyl-carrier protein]. (3R)-3-Hydroxyoctanoyl-[acyl-carrier protein] + NADP+ <=> 3-Oxooctanoyl-[acp] + NADPH + H+ (R04536, EC 1.1.1.100). Catalysed by 3-oxoacyl-[acyl-carrier protein] reductase: Oant_0571, Oant_1287, Oant_2101, Oant_2226, Oant_3448, Oant_3955.
11. (3R)-3-Hydroxyoctanoyl-[acyl-carrier protein] <=> trans-Oct-2-enoyl-[acp]. (3R)-3-Hydroxyoctanoyl-[acyl-carrier protein] <=> trans-Oct-2-enoyl-[acp] + H2O (R04537, EC 4.2.1.59). Catalysed by 3-hydroxyacyl-[acyl-carrier protein] dehydratase / trans-2-decenoyl-[acyl-carrier protein] isomerase: Oant_0739; 3-hydroxyacyl-[acyl-carrier-protein] dehydratase: Oant_2038.
12. trans-Oct-2-enoyl-[acp] <=> Octanoyl-[acp]. Octanoyl-[acp] + NAD+ <=> trans-Oct-2-enoyl-[acp] + NADH + H+ (R04958, EC 1.3.1.9). Catalysed by enoyl-[acyl-carrier protein] reductase I: Oant_0535, Oant_0741. Alternatively: Octanoyl-[acp] + NADP+ <=> trans-Oct-2-enoyl-[acp] + NADPH + H+ (R04959, EC 1.3.1.10). Catalysed by enoyl-[acyl-carrier protein] reductase I: Oant_0535, Oant_0741.
13. Octanoyl-[acp] + Malonyl-[acyl-carrier protein] => 3-Oxodecanoyl-[acp]. Octanoyl-[acp] + Malonyl-[acyl-carrier protein] <=> 3-Oxodecanoyl-[acp] + CO2 + Acyl-carrier protein (R04960, EC 2.3.1.179, 2.3.1.41). Catalysed by 3-oxoacyl-[acyl-carrier-protein] synthase I: Oant_0740; 3-oxoacyl-[acyl-carrier-protein] synthase II: Oant_0573, Oant_2372, Oant_2373.
14. 3-Oxodecanoyl-[acp] <=> (3R)-3-Hydroxydecanoyl-[acyl-carrier protein]. (3R)-3-Hydroxydecanoyl-[acyl-carrier protein] + NADP+ <=> 3-Oxodecanoyl-[acp] + NADPH (R04534, EC 1.1.1.100). Catalysed by 3-oxoacyl-[acyl-carrier protein] reductase: Oant_0571, Oant_1287, Oant_2101, Oant_2226, Oant_3448, Oant_3955.
15. (3R)-3-Hydroxydecanoyl-[acyl-carrier protein] <=> trans-Dec-2-enoyl-[acp]. (3R)-3-Hydroxydecanoyl-[acyl-carrier protein] <=> trans-Dec-2-enoyl-[acp] + H2O (R04535, EC 4.2.1.59). Catalysed by 3-hydroxyacyl-[acyl-carrier protein] dehydratase / trans-2-decenoyl-[acyl-carrier protein] isomerase: Oant_0739; 3-hydroxyacyl-[acyl-carrier-protein] dehydratase: Oant_2038.
16. trans-Dec-2-enoyl-[acp] <=> Decanoyl-[acp]. Decanoyl-[acp] + NAD+ <=> trans-Dec-2-enoyl-[acp] + NADH + H+ (R04961, EC 1.3.1.9). Catalysed by enoyl-[acyl-carrier protein] reductase I: Oant_0535, Oant_0741. Alternatively: Decanoyl-[acp] + NADP+ <=> trans-Dec-2-enoyl-[acp] + NADPH + H+ (R04962, EC 1.3.1.10). Catalysed by enoyl-[acyl-carrier protein] reductase I: Oant_0535, Oant_0741.
17. Decanoyl-[acp] + Malonyl-[acyl-carrier protein] => 3-Oxododecanoyl-[acp]. Decanoyl-[acp] + Malonyl-[acyl-carrier protein] <=> 3-Oxododecanoyl-[acp] + CO2 + Acyl-carrier protein (R04963, EC 2.3.1.179, 2.3.1.41). Catalysed by 3-oxoacyl-[acyl-carrier-protein] synthase I: Oant_0740; 3-oxoacyl-[acyl-carrier-protein] synthase II: Oant_0573, Oant_2372, Oant_2373.
18. 3-Oxododecanoyl-[acp] <=> (3R)-3-Hydroxydodecanoyl-[acyl-carrier protein]. (3R)-3-Hydroxydodecanoyl-[acyl-carrier protein] + NADP+ <=> 3-Oxododecanoyl-[acp] + NADPH + H+ (R04964, EC 1.1.1.100). Catalysed by 3-oxoacyl-[acyl-carrier protein] reductase: Oant_0571, Oant_1287, Oant_2101, Oant_2226, Oant_3448, Oant_3955.
19. (3R)-3-Hydroxydodecanoyl-[acyl-carrier protein] <=> trans-Dodec-2-enoyl-[acp]. (3R)-3-Hydroxydodecanoyl-[acyl-carrier protein] <=> trans-Dodec-2-enoyl-[acp] + H2O (R04965, EC 4.2.1.59). Catalysed by 3-hydroxyacyl-[acyl-carrier protein] dehydratase / trans-2-decenoyl-[acyl-carrier protein] isomerase: Oant_0739; 3-hydroxyacyl-[acyl-carrier-protein] dehydratase: Oant_2038.
20. trans-Dodec-2-enoyl-[acp] <=> Dodecanoyl-[acyl-carrier protein]. Dodecanoyl-[acyl-carrier protein] + NAD+ <=> trans-Dodec-2-enoyl-[acp] + NADH + H+ (R04724, EC 1.3.1.9). Catalysed by enoyl-[acyl-carrier protein] reductase I: Oant_0535, Oant_0741. Alternatively: Dodecanoyl-[acyl-carrier protein] + NADP+ <=> trans-Dodec-2-enoyl-[acp] + NADPH + H+ (R04725, EC 1.3.1.10). Catalysed by enoyl-[acyl-carrier protein] reductase I: Oant_0535, Oant_0741.
21. Dodecanoyl-[acyl-carrier protein] + Malonyl-[acyl-carrier protein] => 3-Oxotetradecanoyl-[acp]. Dodecanoyl-[acyl-carrier protein] + Malonyl-[acyl-carrier protein] <=> 3-Oxotetradecanoyl-[acp] + CO2 + Acyl-carrier protein (R04726, EC 2.3.1.179, 2.3.1.41). Catalysed by 3-oxoacyl-[acyl-carrier-protein] synthase I: Oant_0740; 3-oxoacyl-[acyl-carrier-protein] synthase II: Oant_0573, Oant_2372, Oant_2373.
22. 3-Oxotetradecanoyl-[acp] <=> (3R)-3-Hydroxytetradecanoyl-[acyl-carrier protein]. (3R)-3-Hydroxytetradecanoyl-[acyl-carrier protein] + NADP+ <=> 3-Oxotetradecanoyl-[acp] + NADPH + H+ (R04566, EC 1.1.1.100). Catalysed by 3-oxoacyl-[acyl-carrier protein] reductase: Oant_0571, Oant_1287, Oant_2101, Oant_2226, Oant_3448, Oant_3955.
23. (3R)-3-Hydroxytetradecanoyl-[acyl-carrier protein] <=> trans-Tetradec-2-enoyl-[acp]. (3R)-3-Hydroxytetradecanoyl-[acyl-carrier protein] <=> trans-Tetradec-2-enoyl-[acp] + H2O (R04568, EC 4.2.1.59). Catalysed by 3-hydroxyacyl-[acyl-carrier protein] dehydratase / trans-2-decenoyl-[acyl-carrier protein] isomerase: Oant_0739; 3-hydroxyacyl-[acyl-carrier-protein] dehydratase: Oant_2038.
24. trans-Tetradec-2-enoyl-[acp] <=> Tetradecanoyl-[acp]. Tetradecanoyl-[acp] + NAD+ <=> trans-Tetradec-2-enoyl-[acp] + NADH + H+ (R04966, EC 1.3.1.9). Catalysed by enoyl-[acyl-carrier protein] reductase I: Oant_0535, Oant_0741. Alternatively: Tetradecanoyl-[acp] + NADP+ <=> trans-Tetradec-2-enoyl-[acp] + NADPH + H+ (R04967, EC 1.3.1.10). Catalysed by enoyl-[acyl-carrier protein] reductase I: Oant_0535, Oant_0741.
25. Tetradecanoyl-[acp] + Malonyl-[acyl-carrier protein] => 3-Oxohexadecanoyl-[acp]. Tetradecanoyl-[acp] + Malonyl-[acyl-carrier protein] <=> 3-Oxohexadecanoyl-[acp] + CO2 + Acyl-carrier protein (R04968, EC 2.3.1.179, 2.3.1.41). Catalysed by 3-oxoacyl-[acyl-carrier-protein] synthase I: Oant_0740; 3-oxoacyl-[acyl-carrier-protein] synthase II: Oant_0573, Oant_2372, Oant_2373.
26. 3-Oxohexadecanoyl-[acp] <=> (3R)-3-Hydroxypalmitoyl-[acyl-carrier protein]. (3R)-3-Hydroxypalmitoyl-[acyl-carrier protein] + NADP+ <=> 3-Oxohexadecanoyl-[acp] + NADPH + H+ (R04543, EC 1.1.1.100). Catalysed by 3-oxoacyl-[acyl-carrier protein] reductase: Oant_0571, Oant_1287, Oant_2101, Oant_2226, Oant_3448, Oant_3955.
27. (3R)-3-Hydroxypalmitoyl-[acyl-carrier protein] <=> trans-Hexadec-2-enoyl-[acp]. (3R)-3-Hydroxypalmitoyl-[acyl-carrier protein] <=> trans-Hexadec-2-enoyl-[acp] + H2O (R04544, EC 4.2.1.59). Catalysed by 3-hydroxyacyl-[acyl-carrier protein] dehydratase / trans-2-decenoyl-[acyl-carrier protein] isomerase: Oant_0739; 3-hydroxyacyl-[acyl-carrier-protein] dehydratase: Oant_2038.
28. trans-Hexadec-2-enoyl-[acp] <=> Hexadecanoyl-[acp]. Hexadecanoyl-[acp] + NAD+ <=> trans-Hexadec-2-enoyl-[acp] + NADH + H+ (R04969, EC 1.3.1.9). Catalysed by enoyl-[acyl-carrier protein] reductase I: Oant_0535, Oant_0741. Alternatively: Hexadecanoyl-[acp] + NADP+ <=> trans-Hexadec-2-enoyl-[acp] + NADPH + H+ (R04970, EC 1.3.1.10). Catalysed by enoyl-[acyl-carrier protein] reductase I: Oant_0535, Oant_0741.

Fatty acid biosynthesis, initiation (module M00082, complete in this genome):
1. Acetyl-CoA <=> Malonyl-CoA. ATP + Acetyl-CoA + HCO3- <=> ADP + Orthophosphate + Malonyl-CoA (R00742, EC 6.4.1.2). Catalysed by acetyl-CoA carboxylase, biotin carboxylase subunit: Oant_2274; acetyl-CoA carboxylase carboxyl transferase subunit alpha: Oant_0906; acetyl-CoA carboxylase carboxyl transferase subunit beta: Oant_0813; acetyl-CoA carboxylase biotin carboxyl carrier protein: Oant_2273.
2. Malonyl-CoA => Malonyl-[acyl-carrier protein]. Malonyl-CoA + Acyl-carrier protein <=> CoA + Malonyl-[acyl-carrier protein] (R01626, EC 2.3.1.39). Catalysed by [acyl-carrier-protein] S-malonyltransferase: Oant_0570.
3. From the substrate of step 1: Acetyl-CoA => Acetyl-[acyl-carrier protein]. Reaction R01624. No gene is listed for this step.
4. Acetyl-[acyl-carrier protein] + Malonyl-[acyl-carrier protein] => Acetoacetyl-[acp]. Reaction R04355 (Oant_0740, Oant_0573, Oant_2372, Oant_2373), as in step 1 of module M00083.
- Alternative to steps 3-4: Acetyl-CoA + Malonyl-[acyl-carrier protein] => Acetoacetyl-[acp]. Acetyl-CoA + Malonyl-[acyl-carrier protein] <=> Acetoacetyl-[acp] + CoA + CO2 (R10707, EC 2.3.1.180). Catalysed by 3-oxoacyl-[acyl-carrier-protein] synthase III: Oant_2519, Oant_2819.

Further reactions:
- Hexadecanoic acid => Palmitoyl-CoA. ATP + Hexadecanoic acid + CoA <=> AMP + Palmitoyl-CoA + Diphosphate (R01280, EC 6.2.1.3). Catalysed by long-chain-fatty-acid---CoA ligase: Oant_0373.
- Acyl-[acyl-carrier protein] + Malonyl-[acyl-carrier protein] => 3-Oxoacyl-[acyl-carrier protein]. Acyl-[acyl-carrier protein] + Malonyl-[acyl-carrier protein] <=> 3-Oxoacyl-[acyl-carrier protein] + CO2 + Acyl-carrier protein (R02768, EC 2.3.1.179, 2.3.1.41). Catalysed by 3-oxoacyl-[acyl-carrier-protein] synthase I: Oant_0740; 3-oxoacyl-[acyl-carrier-protein] synthase II: Oant_0573, Oant_2372, Oant_2373.
- 3-Oxoacyl-[acyl-carrier protein] <=> (3R)-3-Hydroxyacyl-[acyl-carrier protein]. (3R)-3-Hydroxyacyl-[acyl-carrier protein] + NADP+ <=> 3-Oxoacyl-[acyl-carrier protein] + NADPH + H+ (R02767, EC 1.1.1.100). Catalysed by 3-oxoacyl-[acyl-carrier protein] reductase: Oant_0571, Oant_1287, Oant_2101, Oant_2226, Oant_3448, Oant_3955.
- (3R)-3-Hydroxyacyl-[acyl-carrier protein] <=> trans-2,3-Dehydroacyl-[acyl-carrier protein]. (3R)-3-Hydroxyacyl-[acyl-carrier protein] <=> trans-2,3-Dehydroacyl-[acyl-carrier protein] + H2O (R10208, EC 4.2.1.59). Catalysed by 3-hydroxyacyl-[acyl-carrier protein] dehydratase / trans-2-decenoyl-[acyl-carrier protein] isomerase: Oant_0739; 3-hydroxyacyl-[acyl-carrier-protein] dehydratase: Oant_2038.
- trans-2,3-Dehydroacyl-[acyl-carrier protein] <=> Acyl-[acyl-carrier protein]. Acyl-[acyl-carrier protein] + NAD+ <=> trans-2,3-Dehydroacyl-[acyl-carrier protein] + NADH + H+ (R01403, EC 1.3.1.9). Catalysed by enoyl-[acyl-carrier protein] reductase I: Oant_0535, Oant_0741.
- trans-2,3-Dehydroacyl-[acyl-carrier protein] <=> Acyl-[acyl-carrier protein]. Acyl-[acyl-carrier protein] + NADP+ <=> trans-2,3-Dehydroacyl-[acyl-carrier protein] + NADPH + H+ (R01404, EC 1.3.1.10). Catalysed by enoyl-[acyl-carrier protein] reductase I: Oant_0535, Oant_0741.
- Hexadecanoyl-[acp] + Malonyl-[acyl-carrier protein] => 3-Oxostearoyl-[acp]. Hexadecanoyl-[acp] + Malonyl-[acyl-carrier protein] <=> 3-Oxostearoyl-[acp] + Acyl-carrier protein + CO2 (R07762, EC 2.3.1.179, 2.3.1.41). Catalysed by 3-oxoacyl-[acyl-carrier-protein] synthase I: Oant_0740; 3-oxoacyl-[acyl-carrier-protein] synthase II: Oant_0573, Oant_2372, Oant_2373.
- 3-Oxostearoyl-[acp] <=> (3R)-3-Hydroxyoctadecanoyl-[acyl-carrier protein]. 3-Oxostearoyl-[acp] + NADPH + H+ <=> (3R)-3-Hydroxyoctadecanoyl-[acyl-carrier protein] + NADP+ (R07763, EC 1.1.1.100). Catalysed by 3-oxoacyl-[acyl-carrier protein] reductase: Oant_0571, Oant_1287, Oant_2101, Oant_2226, Oant_3448, Oant_3955.
- (3R)-3-Hydroxyoctadecanoyl-[acyl-carrier protein] <=> (2E)-Octadecenoyl-[acp]. (3R)-3-Hydroxyoctadecanoyl-[acyl-carrier protein] <=> (2E)-Octadecenoyl-[acp] + H2O (R07764, EC 2.3.1.-, 4.2.1.-). Catalysed by 3-hydroxyacyl-[acyl-carrier-protein] dehydratase: Oant_2038.
- (2E)-Octadecenoyl-[acp] <=> Octadecanoyl-[acyl-carrier protein]. (2E)-Octadecenoyl-[acp] + NADH + H+ <=> Octadecanoyl-[acyl-carrier protein] + NAD+ (R07765, EC 1.3.1.9). Catalysed by enoyl-[acyl-carrier protein] reductase I: Oant_0535, Oant_0741.
- trans-Dec-2-enoyl-[acp] <=> cis-Dec-3-enoyl-[acp] (R07639, EC 5.3.3.14). Catalysed by 3-hydroxyacyl-[acyl-carrier protein] dehydratase / trans-2-decenoyl-[acyl-carrier protein] isomerase: Oant_0739.
- Long-chain fatty acid => Long-chain acyl-CoA. ATP + Long-chain fatty acid + CoA <=> AMP + Diphosphate + Long-chain acyl-CoA (R00390, EC 6.2.1.3). Catalysed by long-chain-fatty-acid---CoA ligase: Oant_0373.

Other genes on the map:
- Oant_0225: acyl carrier protein [K02078]
- Oant_0572: acyl carrier protein [K02078]

Modules complete in this genome:
- beta-Oxidation, acyl-CoA synthesis (M00086)
- Fatty acid biosynthesis, initiation (M00082)
- Fatty acid biosynthesis, elongation (M00083)
